# Metabolic pathways - Wolbachia endosymbiont of Cruorifilaria tuberocauda (part 2 of 3)
KEGG pathway wet01100
Organism: Wolbachia endosymbiont of Cruorifilaria tuberocauda (Prokaryotes > Bacteria > Alphaproteobacteria > Wolbachia)
Projected from a reference pathway through KEGG orthologs, so not all of it need apply to this organism.

[Lysine biosynthesis, succinyl-DAP pathway, aspartate => lysine (module M00016, partly present)]
4) (2S,4S)-4-Hydroxy-2,3,4,5-tetrahydrodipicolinate <=> 2,3,4,5-Tetrahydrodipicolinate. 2,3,4,5-Tetrahydrodipicolinate + NAD+ + H2O <=> (2S,4S)-4-Hydroxy-2,3,4,5-tetrahydrodipicolinate + NADH + H+ (R04198, EC 1.17.1.8). Catalysed by 4-hydroxy-tetrahydrodipicolinate reductase: GOY13_02130. Alternatively: 2,3,4,5-Tetrahydrodipicolinate + NADP+ + H2O <=> (2S,4S)-4-Hydroxy-2,3,4,5-tetrahydrodipicolinate + NADPH + H+ (R04199, EC 1.17.1.8). Catalysed by 4-hydroxy-tetrahydrodipicolinate reductase: GOY13_02130.
5) 2,3,4,5-Tetrahydrodipicolinate <=> N-Succinyl-2-L-amino-6-oxoheptanedioate. Succinyl-CoA + 2,3,4,5-Tetrahydrodipicolinate + H2O <=> CoA + N-Succinyl-2-L-amino-6-oxoheptanedioate (R04365, EC 2.3.1.117). Catalysed by 2,3,4,5-tetrahydropyridine-2,6-dicarboxylate N-succinyltransferase: dapD (GOY13_03335).
6) N-Succinyl-2-L-amino-6-oxoheptanedioate <=> N-Succinyl-LL-2,6-diaminoheptanedioate. N-Succinyl-LL-2,6-diaminoheptanedioate + 2-Oxoglutarate <=> N-Succinyl-2-L-amino-6-oxoheptanedioate + L-Glutamate (R04475, EC 2.6.1.17). Catalysed by acetylornithine/N-succinyldiaminopimelate aminotransferase: GOY13_00970.
7) N-Succinyl-LL-2,6-diaminoheptanedioate <=> LL-2,6-Diaminoheptanedioate. N-Succinyl-LL-2,6-diaminoheptanedioate + H2O <=> Succinate + LL-2,6-Diaminoheptanedioate (R02734, EC 3.5.1.18). Catalysed by succinyl-diaminopimelate desuccinylase: dapE (GOY13_03295).
8) LL-2,6-Diaminoheptanedioate <=> meso-2,6-Diaminoheptanedioate (R02735, EC 5.1.1.7). Catalysed by diaminopimelate epimerase: dapF (GOY13_02300).
9) meso-2,6-Diaminoheptanedioate <=> L-Lysine. Reaction R00451. No gene is listed for this step.

[Riboflavin biosynthesis, plants and bacteria, GTP => riboflavin/FMN/FAD (module M00125, partly present)]
1) GTP <=> 2,5-Diamino-6-(5-phospho-D-ribosylamino)pyrimidin-4(3H)-one. GTP + 4 H2O <=> Formate + 2,5-Diamino-6-(5-phospho-D-ribosylamino)pyrimidin-4(3H)-one + 2 Orthophosphate (R00425, EC 3.5.4.25). Catalysed by GTP cyclohydrolase II: ribA (GOY13_02545).
2) 2,5-Diamino-6-(5-phospho-D-ribosylamino)pyrimidin-4(3H)-one <=> 5-Amino-6-(5'-phosphoribosylamino)uracil. 2,5-Diamino-6-(5-phospho-D-ribosylamino)pyrimidin-4(3H)-one + H2O <=> 5-Amino-6-(5'-phosphoribosylamino)uracil + Ammonia (R03459, EC 3.5.4.26). Catalysed by diaminohydroxyphosphoribosylaminopyrimidine deaminase / 5-amino-6-(5-phosphoribosylamino)uracil reductase: ribD (GOY13_02765).
3) 5-Amino-6-(5'-phosphoribosylamino)uracil <=> 5-Amino-6-(5'-phospho-D-ribitylamino)uracil. 5-Amino-6-(5'-phospho-D-ribitylamino)uracil + NADP+ <=> 5-Amino-6-(5'-phosphoribosylamino)uracil + NADPH + H+ (R03458, EC 1.1.1.193). Catalysed by diaminohydroxyphosphoribosylaminopyrimidine deaminase / 5-amino-6-(5-phosphoribosylamino)uracil reductase: ribD.
4) 5-Amino-6-(5'-phospho-D-ribitylamino)uracil <=> 5-Amino-6-(1-D-ribitylamino)uracil. Reaction R07280. No gene is listed for this step.
5) New starting compound: D-Ribulose 5-phosphate <=> L-3,4-Dihydroxybutan-2-one 4-phosphate. D-Ribulose 5-phosphate <=> L-3,4-Dihydroxybutan-2-one 4-phosphate + Formate (R07281, EC 4.1.99.12). Catalysed by 3,4-dihydroxy 2-butanone 4-phosphate synthase: ribB (GOY13_02060).
6) 5-Amino-6-(1-D-ribitylamino)uracil + L-3,4-Dihydroxybutan-2-one 4-phosphate <=> 6,7-Dimethyl-8-(D-ribityl)lumazine. 5-Amino-6-(1-D-ribitylamino)uracil + L-3,4-Dihydroxybutan-2-one 4-phosphate <=> 6,7-Dimethyl-8-(D-ribityl)lumazine + 2 H2O + Orthophosphate (R04457, EC 2.5.1.78). Catalysed by 6,7-dimethyl-8-ribityllumazine synthase: GOY13_02490.
7) 6,7-Dimethyl-8-(D-ribityl)lumazine <=> Riboflavin. 2 6,7-Dimethyl-8-(D-ribityl)lumazine <=> Riboflavin + 5-Amino-6-(1-D-ribitylamino)uracil (R00066, EC 2.5.1.9). Catalysed by riboflavin synthase: GOY13_01235.
8) Riboflavin <=> FMN. ATP + Riboflavin <=> ADP + FMN (R00549, EC 2.7.1.26). Catalysed by riboflavin kinase / FMN adenylyltransferase: ribF (GOY13_00480).
9) FMN <=> FAD. ATP + FMN <=> Diphosphate + FAD (R00161, EC 2.7.7.2). Catalysed by riboflavin kinase / FMN adenylyltransferase: ribF.

[Heme biosynthesis, plants and bacteria, glutamate => heme (module M00121, partly present)]
1) L-Glutamate <=> L-Glutamyl-tRNA(Glu). tRNA(Glu) + L-Glutamate + ATP <=> L-Glutamyl-tRNA(Glu) + Diphosphate + AMP (R05578, EC 6.1.1.17). Catalysed by glutamyl-tRNA synthetase: GOY13_00310, GOY13_03315.
2) L-Glutamyl-tRNA(Glu) <=> (S)-4-Amino-5-oxopentanoate. Reaction R04109. No gene is listed for this step.
3) (S)-4-Amino-5-oxopentanoate <=> 5-Aminolevulinate. Reaction R02272. No gene is listed for this step.
4) 5-Aminolevulinate <=> Porphobilinogen. 2 5-Aminolevulinate <=> Porphobilinogen + 2 H2O (R00036, EC 4.2.1.24). Catalysed by porphobilinogen synthase: hemB (GOY13_02910).
5) Porphobilinogen <=> Hydroxymethylbilane. 4 Porphobilinogen + H2O <=> Hydroxymethylbilane + 4 Ammonia (R00084, EC 2.5.1.61). Catalysed by hydroxymethylbilane synthase: hemC (GOY13_01745).
6) Hydroxymethylbilane <=> Uroporphyrinogen III. Hydroxymethylbilane <=> Uroporphyrinogen III + H2O (R03165, EC 4.2.1.75). Catalysed by uroporphyrinogen-III synthase: GOY13_01835.
7) Uroporphyrinogen III <=> Coproporphyrinogen III. Uroporphyrinogen III <=> Coproporphyrinogen III + 4 CO2 (R03197, EC 4.1.1.37). Catalysed by uroporphyrinogen decarboxylase: GOY13_00555.
8) Coproporphyrinogen III <=> Protoporphyrinogen IX. Coproporphyrinogen III + Oxygen <=> Protoporphyrinogen IX + 2 CO2 + 2 H2O (R03220, EC 1.3.3.3). Catalysed by coproporphyrinogen III oxidase: hemF (GOY13_01970).
9) Protoporphyrinogen IX <=> Protoporphyrin. Protoporphyrinogen IX + 3 Acceptor <=> Protoporphyrin + 3 Reduced acceptor (R12605, EC 1.3.99.-). Catalysed by protoporphyrinogen IX oxidase: hemJ (GOY13_02110).
10) Protoporphyrin <=> Heme. Protoporphyrin + Fe2+ <=> Heme + 2 H+ (R00310, EC 4.98.1.1). Catalysed by protoporphyrin/coproporphyrin ferrochelatase: GOY13_01785.

[Pimeloyl-ACP biosynthesis, BioC-BioH pathway, malonyl-ACP => pimeloyl-ACP (module M00572, partly present)]
1) Malonyl-[acyl-carrier protein] <=> Malonyl-[acp] methyl ester. Reaction R09543. No gene is listed for this step.
2) Malonyl-[acp] methyl ester <=> 3-Ketoglutaryl-[acp] methyl ester. Malonyl-[acp] methyl ester + Malonyl-[acyl-carrier protein] <=> 3-Ketoglutaryl-[acp] methyl ester + CO2 + Acyl-carrier protein (R10115, EC 2.3.1.179). Catalysed by 3-oxoacyl-[acyl-carrier-protein] synthase II: fabF.
3) 3-Ketoglutaryl-[acp] methyl ester <=> 3-Hydroxyglutaryl-[acp] methyl ester. 3-Ketoglutaryl-[acp] methyl ester + NADPH + H+ <=> 3-Hydroxyglutaryl-[acp] methyl ester + NADP+ (R10116, EC 1.1.1.100). Catalysed by 3-oxoacyl-[acyl-carrier protein] reductase: fabG.
4) 3-Hydroxyglutaryl-[acp] methyl ester <=> Enoylglutaryl-[acp] methyl ester. 3-Hydroxyglutaryl-[acp] methyl ester <=> Enoylglutaryl-[acp] methyl ester + H2O (R10117, EC 4.2.1.59). Catalysed by 3-hydroxyacyl-[acyl-carrier-protein] dehydratase: fabZ.
5) Enoylglutaryl-[acp] methyl ester <=> Glutaryl-[acp] methyl ester. Enoylglutaryl-[acp] methyl ester + NADPH + H+ <=> Glutaryl-[acp] methyl ester + NADP+ (R10118, EC 1.3.1.10). Catalysed by enoyl-[acyl-carrier protein] reductase I: GOY13_01150.
6) Glutaryl-[acp] methyl ester <=> 3-Ketopimeloyl-[acp] methyl ester. Glutaryl-[acp] methyl ester + Malonyl-[acyl-carrier protein] <=> 3-Ketopimeloyl-[acp] methyl ester + CO2 + Acyl-carrier protein (R10119, EC 2.3.1.179). Catalysed by 3-oxoacyl-[acyl-carrier-protein] synthase II: fabF.
7) 3-Ketopimeloyl-[acp] methyl ester <=> 3-Hydroxypimeloyl-[acp] methyl ester. 3-Ketopimeloyl-[acp] methyl ester + NADPH + H+ <=> 3-Hydroxypimeloyl-[acp] methyl ester + NADP+ (R10120, EC 1.1.1.100). Catalysed by 3-oxoacyl-[acyl-carrier protein] reductase: fabG.
8) 3-Hydroxypimeloyl-[acp] methyl ester <=> Enoylpimeloyl-[acp] methyl ester. 3-Hydroxypimeloyl-[acp] methyl ester <=> Enoylpimeloyl-[acp] methyl ester + H2O (R10121, EC 4.2.1.59). Catalysed by 3-hydroxyacyl-[acyl-carrier-protein] dehydratase: fabZ.
9) Enoylpimeloyl-[acp] methyl ester <=> Pimeloyl-[acyl-carrier protein] methyl ester. Enoylpimeloyl-[acp] methyl ester + NADPH + H+ <=> Pimeloyl-[acyl-carrier protein] methyl ester + NADP+ (R10122, EC 1.3.1.10). Catalysed by enoyl-[acyl-carrier protein] reductase I: GOY13_01150.
10) Pimeloyl-[acyl-carrier protein] methyl ester <=> Pimeloyl-[acyl-carrier protein]. Reaction R09725. No gene is listed for this step.

[Tetrahydrofolate biosynthesis, mediated by ribA and trpF, GTP => THF (module M00840, partly present)]
1) GTP <=> 2,5-Diamino-6-(5-phospho-D-ribosylamino)pyrimidin-4(3H)-one. Reaction R00425 (ribA), as in step 1 of module M00125.
2) 2,5-Diamino-6-(5-phospho-D-ribosylamino)pyrimidin-4(3H)-one <=> Dihydroneopterin phosphate. Reaction R11072. No gene is listed for this step.
3) Dihydroneopterin phosphate <=> 7,8-Dihydroneopterin. Reaction R04621. No gene is listed for this step.
4) 7,8-Dihydroneopterin <=> 6-(Hydroxymethyl)-7,8-dihydropterin. 7,8-Dihydroneopterin <=> Glycolaldehyde + 6-(Hydroxymethyl)-7,8-dihydropterin (R03504, EC 4.1.2.25). Catalysed by 7,8-dihydroneopterin aldolase/epimerase/oxygenase: GOY13_01655.
5) 6-(Hydroxymethyl)-7,8-dihydropterin <=> 6-Hydroxymethyl-7,8-dihydropterin diphosphate. ATP + 6-(Hydroxymethyl)-7,8-dihydropterin <=> AMP + 6-Hydroxymethyl-7,8-dihydropterin diphosphate (R03503, EC 2.7.6.3). Catalysed by 2-amino-4-hydroxy-6-hydroxymethyldihydropteridine diphosphokinase / dihydropteroate synthase: folP (GOY13_01660).
6) From the product of step 4: 6-(Hydroxymethyl)-7,8-dihydropterin <=> Dihydropteroate. 6-(Hydroxymethyl)-7,8-dihydropterin + 4-Aminobenzoate <=> Dihydropteroate + H2O (R03066, EC 2.5.1.15). Catalysed by 2-amino-4-hydroxy-6-hydroxymethyldihydropteridine diphosphokinase / dihydropteroate synthase: folP.
7) From the product of step 5: 6-Hydroxymethyl-7,8-dihydropterin diphosphate <=> Dihydropteroate. 6-Hydroxymethyl-7,8-dihydropterin diphosphate + 4-Aminobenzoate <=> Diphosphate + Dihydropteroate (R03067, EC 2.5.1.15). Catalysed by 2-amino-4-hydroxy-6-hydroxymethyldihydropteridine diphosphokinase / dihydropteroate synthase: folP.
8) Dihydropteroate <=> Dihydrofolate. ATP + Dihydropteroate + L-Glutamate <=> ADP + Orthophosphate + Dihydrofolate (R02237, EC 6.3.2.12, 6.3.2.17). Catalysed by dihydrofolate synthase / folylpolyglutamate synthase: GOY13_02640.
9) Dihydrofolate <=> Tetrahydrofolate. Tetrahydrofolate + NAD+ <=> Dihydrofolate + NADH + H+ (R00936, EC 1.5.1.3). Catalysed by dihydrofolate reductase: GOY13_01665. Alternatively: Tetrahydrofolate + NADP+ <=> Dihydrofolate + NADPH + H+ (R00939, EC 1.5.1.3). Catalysed by dihydrofolate reductase: GOY13_01665.

[Gluconeogenesis, oxaloacetate => fructose-6P (module M00003, partly present)]
1) Oxaloacetate <=> Phosphoenolpyruvate. Reaction R00431 or R00726 or R00341. No gene is listed for this step.
2) Phosphoenolpyruvate <=> 2-Phospho-D-glycerate. 2-Phospho-D-glycerate <=> Phosphoenolpyruvate + H2O (R00658, EC 4.2.1.11). Catalysed by enolase 1/2/3: GOY13_00620.
3) 2-Phospho-D-glycerate <=> 3-Phospho-D-glycerate (R01518, EC 5.4.2.12). Catalysed by 2,3-bisphosphoglycerate-independent phosphoglycerate mutase: GOY13_00640.
4) 3-Phospho-D-glycerate <=> 3-Phospho-D-glyceroyl phosphate. Reaction R01512 (pgk), as in step 2 of module M00165.
5) 3-Phospho-D-glyceroyl phosphate <=> D-Glyceraldehyde 3-phosphate. Reaction R01061 (gap), as in step 3 of module M00165.
6) D-Glyceraldehyde 3-phosphate <=> Glycerone phosphate. Reaction R01015 (GOY13_00425), as in step 4 of module M00165.
7) Glycerone phosphate + D-Glyceraldehyde 3-phosphate <=> D-Fructose 1,6-bisphosphate. Reaction R01068 (GOY13_00345), as in step 5 of module M00165.
8) D-Fructose 1,6-bisphosphate <=> D-Fructose 6-phosphate. Reaction R00762 (glpX), as in step 6 of module M00165.

[Ubiquinone biosynthesis, prokaryotes, chorismate (+ polyprenyl-PP) => ubiquinol (module M00117, partly present)]
1) Chorismate <=> 4-Hydroxybenzoate. Reaction R01302. No gene is listed for this step.
2) 4-Hydroxybenzoate + all-trans-Polyprenyl diphosphate <=> 4-Hydroxy-3-polyprenylbenzoate. all-trans-Polyprenyl diphosphate + 4-Hydroxybenzoate <=> 4-Hydroxy-3-polyprenylbenzoate + Diphosphate (R05000, EC 2.5.1.39). Catalysed by 4-hydroxybenzoate polyprenyltransferase: GOY13_02880.
3) 4-Hydroxy-3-polyprenylbenzoate <=> 2-Polyprenylphenol. 2-Polyprenylphenol + CO2 <=> 4-Hydroxy-3-polyprenylbenzoate (R04985, EC 4.1.1.98). Catalysed by 4-hydroxy-3-polyprenylbenzoate decarboxylase: GOY13_01635; flavin prenyltransferase: GOY13_00955.
4) 2-Polyprenylphenol <=> 2-Polyprenyl-6-hydroxyphenol. Reaction R08768. No gene is listed for this step.
5) 2-Polyprenyl-6-hydroxyphenol <=> 2-Polyprenyl-6-methoxyphenol. 2-Polyprenyl-6-hydroxyphenol + S-Adenosyl-L-methionine <=> 2-Polyprenyl-6-methoxyphenol + S-Adenosyl-L-homocysteine (R08769, EC 2.1.1.222). Catalysed by 2-polyprenyl-6-hydroxyphenyl methylase / 3-demethylubiquinone-9 3-methyltransferase: ubiG (GOY13_01945).
6) 2-Polyprenyl-6-methoxyphenol <=> 2-Methoxy-6-all-trans-polyprenyl-1,4-benzoquinol. 2-Polyprenyl-6-methoxyphenol + Oxygen <=> 2-Methoxy-6-all-trans-polyprenyl-1,4-benzoquinol + H2O (R12658, EC 1.14.13.-). Catalysed by 2-octaprenyl-6-methoxyphenol hydroxylase: ubiH (GOY13_01600).
7) 2-Methoxy-6-all-trans-polyprenyl-1,4-benzoquinol <=> 5-Methoxy-2-methyl-3-(all-trans-polyprenyl)benzene-1,4-diol. S-Adenosyl-L-methionine + 2-Methoxy-6-all-trans-polyprenyl-1,4-benzoquinol <=> S-Adenosyl-L-homocysteine + 5-Methoxy-2-methyl-3-(all-trans-polyprenyl)benzene-1,4-diol (R09737, EC 2.1.1.201). Catalysed by demethylmenaquinone methyltransferase / 2-methoxy-6-polyprenyl-1,4-benzoquinol methylase: ubiE (GOY13_02080).
8) 5-Methoxy-2-methyl-3-(all-trans-polyprenyl)benzene-1,4-diol <=> 3-Demethylubiquinol. 5-Methoxy-2-methyl-3-(all-trans-polyprenyl)benzene-1,4-diol + Reduced acceptor + Oxygen <=> 3-Demethylubiquinol + Acceptor + H2O (R12067, EC 1.14.99.60). Catalysed by 3-demethoxyubiquinol 3-hydroxylase: GOY13_03205.
9) 3-Demethylubiquinol <=> Ubiquinol. S-Adenosyl-L-methionine + 3-Demethylubiquinol <=> S-Adenosyl-L-homocysteine + Ubiquinol (R12657, EC 2.1.1.64). Catalysed by 2-polyprenyl-6-hydroxyphenyl methylase / 3-demethylubiquinone-9 3-methyltransferase: ubiG.

[C5 isoprenoid biosynthesis, non-mevalonate pathway (module M00096, partly present)]
1) D-Glyceraldehyde 3-phosphate + Pyruvate <=> 1-Deoxy-D-xylulose 5-phosphate. Reaction R05636. No gene is listed for this step.
2) 1-Deoxy-D-xylulose 5-phosphate <=> 2-C-Methyl-D-erythritol 4-phosphate. 2-C-Methyl-D-erythritol 4-phosphate + NADP+ <=> 1-Deoxy-D-xylulose 5-phosphate + NADPH + H+ (R05688, EC 1.1.1.267). Catalysed by 1-deoxy-D-xylulose-5-phosphate reductoisomerase: GOY13_02120.
3) 2-C-Methyl-D-erythritol 4-phosphate <=> 4-(Cytidine 5'-diphospho)-2-C-methyl-D-erythritol. 2-C-Methyl-D-erythritol 4-phosphate + CTP <=> 4-(Cytidine 5'-diphospho)-2-C-methyl-D-erythritol + Diphosphate (R05633, EC 2.7.7.60). Catalysed by 2-C-methyl-D-erythritol 4-phosphate cytidylyltransferase / 2-C-methyl-D-erythritol 2,4-cyclodiphosphate synthase: ispD (GOY13_00420).
4) 4-(Cytidine 5'-diphospho)-2-C-methyl-D-erythritol <=> 2-Phospho-4-(cytidine 5'-diphospho)-2-C-methyl-D-erythritol. 4-(Cytidine 5'-diphospho)-2-C-methyl-D-erythritol + ATP <=> 2-Phospho-4-(cytidine 5'-diphospho)-2-C-methyl-D-erythritol + ADP (R05634, EC 2.7.1.148). Catalysed by 4-diphosphocytidyl-2-C-methyl-D-erythritol kinase: GOY13_02150.
5) 2-Phospho-4-(cytidine 5'-diphospho)-2-C-methyl-D-erythritol <=> 2-C-Methyl-D-erythritol 2,4-cyclodiphosphate. 2-Phospho-4-(cytidine 5'-diphospho)-2-C-methyl-D-erythritol <=> 2-C-Methyl-D-erythritol 2,4-cyclodiphosphate + CMP (R05637, EC 4.6.1.12). Catalysed by 2-C-methyl-D-erythritol 4-phosphate cytidylyltransferase / 2-C-methyl-D-erythritol 2,4-cyclodiphosphate synthase: ispD.
6) 2-C-Methyl-D-erythritol 2,4-cyclodiphosphate <=> 1-Hydroxy-2-methyl-2-butenyl 4-diphosphate. 2-C-Methyl-D-erythritol 2,4-cyclodiphosphate + 2 Reduced ferredoxin <=> 1-Hydroxy-2-methyl-2-butenyl 4-diphosphate + H2O + 2 Oxidized ferredoxin (R08689, EC 1.17.7.1). Catalysed by (E)-4-hydroxy-3-methylbut-2-enyl-diphosphate synthase: ispG (GOY13_01730). Alternatively: 1-Hydroxy-2-methyl-2-butenyl 4-diphosphate + H2O + Oxidized flavodoxin <=> 2-C-Methyl-D-erythritol 2,4-cyclodiphosphate + Reduced flavodoxin (R10859, EC 1.17.7.3). Catalysed by (E)-4-hydroxy-3-methylbut-2-enyl-diphosphate synthase: ispG.
7) 1-Hydroxy-2-methyl-2-butenyl 4-diphosphate <=> Isopentenyl diphosphate. 1-Hydroxy-2-methyl-2-butenyl 4-diphosphate + 2 Reduced ferredoxin + 2 H+ <=> Isopentenyl diphosphate + 2 Oxidized ferredoxin + H2O (R05884, EC 1.17.7.4). Catalysed by 4-hydroxy-3-methylbut-2-en-1-yl diphosphate reductase: ispH (GOY13_00835).
8) Isopentenyl diphosphate <=> Dimethylallyl diphosphate. Reaction R01123. No gene is listed for this step.

[De novo pyrimidine biosynthesis, glutamine (+ PRPP) => UMP (module M00051, partly present)]
1) L-Glutamine <=> Carbamoyl phosphate. 2 ATP + L-Glutamine + HCO3- + H2O <=> 2 ADP + Orthophosphate + L-Glutamate + Carbamoyl phosphate (R00575, EC 6.3.5.5). Catalysed by carbamoyl-phosphate synthase large subunit: carB (GOY13_01515); carbamoyl-phosphate synthase small subunit: carA (GOY13_01295).
2) Carbamoyl phosphate <=> N-Carbamoyl-L-aspartate. Carbamoyl phosphate + L-Aspartate <=> Orthophosphate + N-Carbamoyl-L-aspartate (R01397, EC 2.1.3.2). Catalysed by aspartate carbamoyltransferase catalytic subunit: GOY13_00660.
3) N-Carbamoyl-L-aspartate <=> (S)-Dihydroorotate. (S)-Dihydroorotate + H2O <=> N-Carbamoyl-L-aspartate (R01993, EC 3.5.2.3). Catalysed by dihydroorotase: GOY13_00315.
4) (S)-Dihydroorotate <=> Orotate. (S)-Dihydroorotate + Quinone <=> Orotate + Hydroquinone (R01868, EC 1.3.5.2). Catalysed by dihydroorotate dehydrogenase: GOY13_00355.
5) Orotate + 5-Phospho-alpha-D-ribose 1-diphosphate <=> Orotidine 5'-phosphate. Orotidine 5'-phosphate + Diphosphate <=> Orotate + 5-Phospho-alpha-D-ribose 1-diphosphate (R01870, EC 2.4.2.10). Catalysed by orotate phosphoribosyltransferase: GOY13_01755.
6) Orotidine 5'-phosphate <=> UMP. Orotidine 5'-phosphate <=> UMP + CO2 (R00965, EC 4.1.1.23). Catalysed by orotidine-5'-phosphate decarboxylase: pyrF (GOY13_01960).

[UDP-MurNAc biosynthesis, Fru-6P => UDP-MurNAc (module M00995, partly present)]
1) D-Fructose 6-phosphate <=> D-Glucosamine 6-phosphate. L-Glutamine + D-Fructose 6-phosphate <=> L-Glutamate + D-Glucosamine 6-phosphate (R00768, EC 2.6.1.16). Catalysed by glutamine---fructose-6-phosphate transaminase (isomerizing): glmS (GOY13_00705).
2) D-Glucosamine 6-phosphate <=> alpha-D-Glucosamine 1-phosphate. Reaction R02060. No gene is listed for this step.
3) alpha-D-Glucosamine 1-phosphate <=> N-Acetyl-alpha-D-glucosamine 1-phosphate. Acetyl-CoA + alpha-D-Glucosamine 1-phosphate <=> CoA + N-Acetyl-alpha-D-glucosamine 1-phosphate (R05332, EC 2.3.1.157). Catalysed by bifunctional UDP-N-acetylglucosamine pyrophosphorylase / glucosamine-1-phosphate N-acetyltransferase: GOY13_01245.
4) N-Acetyl-alpha-D-glucosamine 1-phosphate <=> UDP-N-acetyl-alpha-D-glucosamine. UTP + N-Acetyl-alpha-D-glucosamine 1-phosphate <=> Diphosphate + UDP-N-acetyl-alpha-D-glucosamine (R00416, EC 2.7.7.23). Catalysed by bifunctional UDP-N-acetylglucosamine pyrophosphorylase / glucosamine-1-phosphate N-acetyltransferase: GOY13_01245.
5) UDP-N-acetyl-alpha-D-glucosamine <=> UDP-N-acetyl-3-(1-carboxyvinyl)-D-glucosamine. Phosphoenolpyruvate + UDP-N-acetyl-alpha-D-glucosamine <=> UDP-N-acetyl-3-(1-carboxyvinyl)-D-glucosamine + Orthophosphate (R00660, EC 2.5.1.7). Catalysed by UDP-N-acetylglucosamine 1-carboxyvinyltransferase: murA (GOY13_00925).
6) UDP-N-acetyl-3-(1-carboxyvinyl)-D-glucosamine <=> UDP-N-acetylmuramate. UDP-N-acetylmuramate + NAD+ <=> UDP-N-acetyl-3-(1-carboxyvinyl)-D-glucosamine + NADH + H+ (R03191, EC 1.3.1.98). Catalysed by UDP-N-acetylmuramate dehydrogenase: murB (GOY13_01740). Alternatively: UDP-N-acetylmuramate + NADP+ <=> UDP-N-acetyl-3-(1-carboxyvinyl)-D-glucosamine + NADPH + H+ (R03192, EC 1.3.1.98). Catalysed by UDP-N-acetylmuramate dehydrogenase: murB.

[C1-unit interconversion, prokaryotes (module M00140, partly present)]
1) Tetrahydrofolate <=> 5,10-Methylenetetrahydrofolate. 5,10-Methylenetetrahydrofolate + Glycine + H2O <=> Tetrahydrofolate + L-Serine (R00945, EC 2.1.2.1). Catalysed by glycine hydroxymethyltransferase: GOY13_00540.
2) 5,10-Methylenetetrahydrofolate <=> 5,10-Methenyltetrahydrofolate. 5,10-Methylenetetrahydrofolate + NADP+ <=> 5,10-Methenyltetrahydrofolate + NADPH (R01220, EC 1.5.1.5). Catalysed by methylenetetrahydrofolate dehydrogenase (NADP+) / methenyltetrahydrofolate cyclohydrolase: folD (GOY13_00950).
3) 5,10-Methenyltetrahydrofolate <=> 10-Formyltetrahydrofolate. 5,10-Methenyltetrahydrofolate + H2O <=> 10-Formyltetrahydrofolate + H+ (R01655, EC 3.5.4.9). Catalysed by methylenetetrahydrofolate dehydrogenase (NADP+) / methenyltetrahydrofolate cyclohydrolase: folD.
4) 10-Formyltetrahydrofolate <=> Tetrahydrofolate. Reaction R00943. No gene is listed for this step.

[Fatty acid biosynthesis, initiation (module M00082, partly present)]
1) Acetyl-CoA <=> Malonyl-CoA. Reaction R00742. No gene is listed for this step.
2) Malonyl-CoA <=> Malonyl-[acyl-carrier protein]. Malonyl-CoA + Acyl-carrier protein <=> CoA + Malonyl-[acyl-carrier protein] (R01626, EC 2.3.1.39). Catalysed by [acyl-carrier-protein] S-malonyltransferase: fabD (GOY13_00645).
3) From the substrate of step 1: Acetyl-CoA <=> Acetyl-[acyl-carrier protein]. Reaction R01624. No gene is listed for this step.
4) Acetyl-[acyl-carrier protein] + Malonyl-[acyl-carrier protein] <=> Acetoacetyl-[acp]. Reaction R04355 (fabF), as in step 1 of module M00083.
- Alternative to steps 3-4: Acetyl-CoA + Malonyl-[acyl-carrier protein] <=> Acetoacetyl-[acp]. Acetyl-CoA + Malonyl-[acyl-carrier protein] <=> Acetoacetyl-[acp] + CoA + CO2 (R10707, EC 2.3.1.180). Catalysed by 3-oxoacyl-[acyl-carrier-protein] synthase III: fabH (GOY13_02785).

[C10-C20 isoprenoid biosynthesis, bacteria (module M00364, partly present)]
1) Dimethylallyl diphosphate + Isopentenyl diphosphate <=> Geranyl diphosphate. Dimethylallyl diphosphate + Isopentenyl diphosphate <=> Diphosphate + Geranyl diphosphate (R01658, EC 2.5.1.1). Catalysed by farnesyl diphosphate synthase: GOY13_00390.
2) Geranyl diphosphate + Isopentenyl diphosphate <=> trans,trans-Farnesyl diphosphate. Geranyl diphosphate + Isopentenyl diphosphate <=> Diphosphate + trans,trans-Farnesyl diphosphate (R02003, EC 2.5.1.10). Catalysed by farnesyl diphosphate synthase: GOY13_00390.
3) trans,trans-Farnesyl diphosphate + Isopentenyl diphosphate <=> Geranylgeranyl diphosphate. Reaction R02061. No gene is listed for this step.

[Further reactions]
- Propanoyl-CoA <=> (S)-Methylmalonyl-CoA. ATP + Propanoyl-CoA + HCO3- <=> ADP + Orthophosphate + (S)-Methylmalonyl-CoA (R01859, EC 6.4.1.3). Catalysed by propionyl-CoA carboxylase beta subunit: GOY13_01190.
- L-Methionine <=> S-Adenosyl-L-methionine. Orthophosphate + Diphosphate + S-Adenosyl-L-methionine <=> ATP + L-Methionine + H2O (R00177, EC 2.5.1.6). Catalysed by S-adenosylmethionine synthetase: GOY13_02205.
- trans-Anhydromevalonate 5-phosphate <=> Isopentenyl phosphate. trans-Anhydromevalonate 5-phosphate <=> Isopentenyl phosphate + CO2 (R12895, EC 4.1.1.126). Catalysed by flavin prenyltransferase: GOY13_00955.
- 2-Phosphoglycolate <=> Glycolate. 2-Phosphoglycolate + H2O <=> Glycolate + Orthophosphate (R01334, EC 3.1.3.18). Catalysed by phosphoglycolate phosphatase: GOY13_00170.
- Glycine <=> Ammonia. Glycine + Tetrahydrofolate + NAD+ <=> 5,10-Methylenetetrahydrofolate + Ammonia + CO2 + NADH + H+ (R01221, EC 1.4.1.27). Catalysed by dihydrolipoyl dehydrogenase: lpdA.
- Demethylmenaquinol <=> Menaquinol. Demethylmenaquinol + S-Adenosyl-L-methionine <=> Menaquinol + S-Adenosyl-L-homocysteine (R09736, EC 2.1.1.163). Catalysed by demethylmenaquinone methyltransferase / 2-methoxy-6-polyprenyl-1,4-benzoquinol methylase: ubiE.
- Coproporphyrin III <=> Fe-coproporphyrin III. Fe-coproporphyrin III + 2 H+ <=> Coproporphyrin III + Fe2+ (R11329, EC 4.99.1.9). Catalysed by protoporphyrin/coproporphyrin ferrochelatase: GOY13_01785.
- D-Mannose 6-phosphate <=> D-Mannose 1-phosphate (R01818, EC 5.4.2.8). Catalysed by phosphomannomutase: GOY13_01500.
- Oxaloacetate <=> L-Aspartate. L-Aspartate + 2-Oxoglutarate <=> Oxaloacetate + L-Glutamate (R00355, EC 2.6.1.1). Catalysed by aspartate aminotransferase: GOY13_00550.
- Glycine <=> 5-Aminolevulinate. Succinyl-CoA + Glycine <=> 5-Aminolevulinate + CoA + CO2 (R00830, EC 2.3.1.37). Catalysed by 5-aminolevulinate synthase: hemA (GOY13_00185).
- N-Acetyl-L-glutamate <=> N-Acetyl-L-glutamate 5-phosphate. ATP + N-Acetyl-L-glutamate <=> ADP + N-Acetyl-L-glutamate 5-phosphate (R02649, EC 2.7.2.8). Catalysed by acetylglutamate kinase: argB (GOY13_00275).
- N-Acetyl-L-glutamate 5-semialdehyde <=> N-Acetylornithine. N-Acetylornithine + 2-Oxoglutarate <=> N-Acetyl-L-glutamate 5-semialdehyde + L-Glutamate (R02283, EC 2.6.1.11). Catalysed by acetylornithine/N-succinyldiaminopimelate aminotransferase: GOY13_00970.
- Anthraniloyl-CoA <=> 2-Methylquinolin-4-ol. Anthraniloyl-CoA + 2 Malonyl-CoA <=> 2-Methylquinolin-4-ol + 3 CO2 + 3 CoA (R12049, EC 2.3.1.-). Catalysed by acyl carrier protein: acpP (GOY13_00385).
- Pantetheine 4'-phosphate <=> Dephospho-CoA. ATP + Pantetheine 4'-phosphate <=> Diphosphate + Dephospho-CoA (R03035, EC 2.7.7.3). Catalysed by pantetheine-phosphate adenylyltransferase: coaD (GOY13_01560).
- 3-Amino-2-oxopropyl phosphate <=> Pyridoxine phosphate. 3-Amino-2-oxopropyl phosphate + 1-Deoxy-D-xylulose 5-phosphate <=> Pyridoxine phosphate + Orthophosphate + 2 H2O (R05838, EC 2.6.99.2). Catalysed by pyridoxine 5-phosphate synthase: GOY13_03265.
- Pyridoxine phosphate <=> Pyridoxal phosphate. Pyridoxine phosphate + Oxygen <=> Hydrogen peroxide + Pyridoxal phosphate (R00278, EC 1.4.3.5). Catalysed by pyridoxamine 5'-phosphate oxidase: pdxH (GOY13_01200).
- IMP <=> Inosine. IMP + H2O <=> Inosine + Orthophosphate (R01126, EC 3.1.3.5). Catalysed by 5'/3'-nucleotidase: surE (GOY13_01645).
- AMP <=> Adenosine. AMP + H2O <=> Adenosine + Orthophosphate (R00183, EC 3.1.3.5). Catalysed by 5'/3'-nucleotidase: surE.
